SRR9275225.asm1 (Gibbons-Lab/2021_microbiome_course_data): genome-scale metabolic model of an organism or community that the file does not name
File SRR9275225.asm1.xml.gz in the GitHub repository Gibbons-Lab/2021_microbiome_course_data.
Description: This model was built with CarveMe version 1.5.1

The model has 2219 reactions, 1410 metabolites and 552 genes. Metabolites by compartment: cytosol 961, extracellular space 229, periplasm 220.
The model file names no subsystems; reactions are grouped by the subsystem or pathway that their identifiers have in BiGG, VMH, KEGG or MetaCyc, so a group may be only a fragment of its pathway.

Subsystems (reactions, genes):
- Exchange and demand reactions: 228, 0
- Transport, Inner Membrane: 209, 97
- Transport: 164, 107
- Alternate Carbon Metabolism: 105, 76
- Cofactor and Prosthetic Group Biosynthesis: 104, 70
- Glycerophospholipid metabolism: 94, 9
- Nucleotide Salvage Pathway: 83, 45
- Transport, Outer Membrane Porin: 78, 1
- PHAs Metabolism: 73, 1
- Fatty Acid Metabolism: 66, 12
- Cell Envelope Biosynthesis: 48, 22
- Reactions with no subsystem: 46, 29
- Transport, extracellular: 45, 31
- Inorganic Ion Transport and Metabolism: 45, 39
- Amino Acid Metabolism: 40, 24
- Membrane Lipid Metabolism: 34, 4
- Arginine and proline metabolism: 33, 21
- Purine and Pyrimidine Biosynthesis: 28, 32
- Methionine Metabolism: 28, 22
- Glycolysis / Gluconeogenesis: 23, 25
- Tyrosine, Tryptophan, and Phenylalanine Metabolism: 23, 25
- Valine, leucine, and isoleucine metabolism: 20, 16
- Transport, Outer Membrane: 18, 0
- Cofactor and Prosthetic Group Metabolism: 18, 15
- Amino acids and related molecules: 16, 10
- Threonine and Lysine Metabolism: 16, 19
- Histidine metabolism: 16, 13
- Nucleotide Metabolism: 14, 14
- Pentose phosphate pathway: 14, 12
- Murein Recycling: 13, 8
- Cysteine Metabolism: 13, 13
- Butanoate metabolism: 13, 8
- Citric Acid Cycle: 13, 16
- Oxidative Phosphorylation: 13, 18
- Starch and sucrose metabolism: 13, 12
- Folate Metabolism: 13, 13
- Pyruvate metabolism: 12, 16
- Purine metabolism: 12, 10
- ATP-driven transport: 12, 14
- Alternate Carbon and Nitrogen source, Amines and Polyamines Metabolism: 11, 2
- Glycine and Serine Metabolism: 10, 16
- Xenobiotic tolerance: 10, 1
- Carbohydrates and related molecules: 9, 5
- Glycine, serine and threonine metabolism: 8, 8
- Polyprenyl Metabolism: 8, 3
- Metabolite Repair: 8, 1
- Nucleotides and nucleic acids: 8, 3
- Fructose and mannose metabolism: 7, 8
- Alanine and Aspartate Metabolism: 7, 12
- Secondary transporters: 7, 4
- Fatty acid activation: 7, 6
- Lipid Metabolism: 7, 3
- Glutamate metabolism: 7, 12
- Pentose and glucuronate interconversions: 6, 3
- Nitrogen metabolism: 6, 3
- Valine, leucine and isoleucine degradation: 6, 4
- Iron uptake and metabolism: 6, 2
- Transport, ABC system: 5, 9
- Transport of unknown mechanism: 5, 0
- Redox Metabolism: 5, 6
- Aromatic Compound degradation: 5, 2
- Pyrimidine metabolism: 5, 3
- Folate biosynthesis: 5, 3
- Murein Biosynthesis: 5, 4
- Lysine biosynthesis: 4, 3
- Thiamine metabolism: 4, 2
- Methylglyoxal Metabolism: 4, 8
- Transport, solvent extrusion: 4, 2
- Glyoxylate and dicarboxylate metabolism: 4, 4
- Glyoxylate Metabolism: 4, 3
- Sterol Biosynthesis: 4, 1
- Fatty acid synthesis: 4, 1
- Xylan Metabolism: 4, 2
- Anaplerotic Reactions: 4, 5
- Central Metabolism: 3, 3
- Alanine, aspartate and glutamate metabolism: 3, 2
- Lysine metabolism: 3, 4
- Amino acid metabolism: Valine, Leucine and Isoleucine biosynthesis: 3, 3
- Riboflavin metabolism: 3, 2
- Nucleotides: 3, 1
- Purine metabolism (De novo): 3, 4
- Tryptophan metabolism: 3, 5
- Nicotinate and nicotinamide metabolism: 3, 2
- Fatty Acid Degradation: 3, 7
- Phosphate and sulfur: 3, 0
- PEP-dependent transporter: 3, 2
- Galactose metabolism: 3, 2
- Carbohydrate Metabolism: 3, 1
- Vitamins and Cofactor Biosynthesis: 3, 1
- Vitamin B6 metabolism: 3, 1
- Cell Wall/Membrane/Envelope Metabolism: 3, 2
- Ubiquinone and other terpenoid-quinone biosynthesis: 2, 0
- Selenoamino acid metabolism: 2, 2
- Stickland Reaction: 2, 2
- Glycerolipid metabolism: 2, 7
- Lysine degradation: 2, 0
- Other Amino Acid Metabolism: 2, 3
- One carbon pool by folate: 2, 1
- Alternate Carbon, Ascorbate and Aldarate Metabolism: 2, 1
- NAD Metabolism: 2, 2
- Cholesterol metabolism: 2, 2
- Energy Production and Conversion: 2, 1
- Glucan Metabolism: 2, 2
- Lipids: 2, 1
- Mannan Metabolism: 2, 0
- Terpenoid backbone biosynthesis: 2, 1
- Inositol phosphate metabolism: 2, 1
- Propanoate metabolism: 2, 2
- Mannitol Metabolism: 2, 1
- Sulfur metabolism: 2, 0
- Channel-type facilitator: 2, 2
- Biomass and maintenance functions: 2, 1
- TCA cycle: 2, 3
- Gluconeogenesis: 2, 1
- Phosphonate and phosphate metabolism: 2, 1
- Inorganic polyphosphates metabolism: 2, 1
- Aminosugar metabolism: 2, 2
- 1 2 Propanediol Catabolism: 1, 0
- Pantothenate and CoA biosynthesis: 1, 0
- Aromatic Compounds Degradation, B Ketoadipate pathway: 1, 0
- Benzoate degradation: 1, 0
- Urea cycle and metabolism of amino groups: 1, 1
- Aromatic Acid Breakdown: 1, 1
- Aminosugars metabolism: 1, 1
- Alternate Carbon, Butanediol Metabolism: 1, 1
- Pyruvate Met: 1, 1
- aminophosphonate metabolism: 1, 0
- Coenzymes and prosthetic groups: 1, 1
- Amino acid metabolism: Cysteine and Methionine metabolism: 1, 1
- IMP Biosynthesis: 1, 2
- Phenylalanine, tyrosine and tryptophan biosynthesis: 1, 2
- beta-Alanine metabolism: 1, 1
- Cofactor and Prosthetic Group Biosynthesis, Pantothenate and CoA Biosynthesis: 1, 1
- Cell Envelope Biosynthesis, Cellulose Metabolism: 1, 1
- Other function: 1, 1
- Carbon metabolism: 1, 0
- Alternate Carbon and Nitrogen source, Ectoine Metabolism: 1, 1
- Alternate Carbon and Nitrogen source, D Amino acids Metabolism: 1, 0
- Pyrimidine catabolism: 1, 2
- Methionine Salvage: 1, 0
- Membrane bioenergetics: 1, 0
- Glutathione metabolism: 1, 1
- Hydrogen production: 1, 0
- Phenylacetyl-CoA pathway: 1, 1
- Sulfite metabolism: 1, 0
- Citrate cycle (TCA cycle): 1, 1
- Fatty acid elongation: 1, 1
- L-alpha-aminoadipic acid (L-AAA) biosynthesis: 1, 0
- Laminarine Metabolism: 1, 2
- Other: 1, 0
- NO3 transport: 1, 0
- Nitrite metabolism: 1, 1
- ORN transport: 1, 1
- Phenylalanine metabolism: 1, 0
- Aromatic Compounds Degradation, Phenylacetyl CoA Catabolom: 1, 0
- Pyruvate metabolism/TCA Reactions: 1, 1
- Calvin cycle/Pentose phosphate pathway: 1, 1
- CoA Biosynthesis: 1, 0
- Translation: 1, 2
- Raffinose Metabolism: 1, 1
- Alternate Carbon source: 1, 1
- Oxidoreduction of electron transfer metabolites: 1, 1
- Thiamin Biosynthesis: 1, 1
- Peptidoglycan Metabolism: 1, 1

Biomass reaction Biomass reaction: 0.000223 10-Formyltetrahydrofolate + 0.513689 L-Alanine + 0.000223 S-Adenosyl-L-methionine + 0.295792 L-Arginine + 0.241055 L-Asparagine + 0.241055 L-Aspartate + 54.1248 ATP + 0.005205 Calcium + 0.005205 Chloride + 0.000576 Coenzyme A + 0.0001 Co2+ + 0.133508 CTP + 0.000709 Copper + 0.09158 L-Cysteine + 0.026166 DATP + 0.027017 DCTP + 0.027017 DGTP + 0.026166 DTTP + 0.000223 Flavin adenine dinucleotide oxidized + 0.006715 Fe2+ + 0.007808 Iron (Fe3+) + 0.26316 L-Glutamine + 0.26316 L-Glutamate + 0.612638 Glycine + 0.215096 GTP + 48.6015 H2O + 0.094738 L-Histidine + 0.290529 L-Isoleucine + 0.195193 Potassium + 0.450531 L-Leucine + 0.343161 L-Lysine + 0.153686 L-Methionine + 0.008675 Magnesium + 0.000223 5,10-Methylenetetrahydrofolate + 0.000691 Manganese + 0.0001 Menaquinol 8 + 0.001831 Nicotinamide adenine dinucleotide + 0.000447 Nicotinamide adenine dinucleotide phosphate + 0.185265 L-Phenylalanine + 0.221055 L-Proline + 0.000223 Pyridoxal 5'-phosphate + 0.000223 Riboflavin C17H20N4O6 + 0.215792 L-Serine + 0.004338 Sulfate + 0.000223 5,6,7,8-Tetrahydrofolate + 0.000223 Thiamine diphosphate + 0.253687 L-Threonine + 0.056843 L-Tryptophan + 0.137896 L-Tyrosine + 0.1 Undecaprenyl-diphospho-N-acetylmuramoyl-(N-acetylglucosamine)-L-ala-D-glu-meso-2,6-diaminopimeloyl-D-ala-D-ala + 0.144104 UTP + 0.423162 L-Valine + 0.000341 Zinc => 53.95 ADP + 53.95 H+ + 53.9457 Phosphate + 0.773903 Diphosphate